One subsystem of AGORA2 Salmonella enterica subsp enterica serovar Montevideo str ATCC BAA710, a genome-scale metabolic model of Salmonella enterica subsp enterica serovar Montevideo str ATCC BAA710, version 2.01: 6 reactions and 9 genes.

1. Oxaloacetate Decarboxylase, EC 1.1.1.38, 1.1.1.40, 4.1.1.-, 4.1.1.3
   H+ + Oxaloacetate → CO2 + Pyruvate  (cytosol)
   Genes: (SEEM710_RS31595 or SEEM710_RS39315) or SEEM710_RS31590 or (SEEM710_RS38565 or SEEM710_RS31580)

2. Propanoate:CoA ligase (AMP-forming) irreversible
   ATP + H+ + Propionate → Propinol adenylate + Diphosphate  (cytosol)
   Genes: SEEM710_RS35785

3. Propinol Adenylate:Coa Ligase (AMP-Forming) Ec:6.2.1.17 Ec:6.2.1.1
   Propinol adenylate + CoA ⇌ AMP + H+ + Propanoyl-CoA  (cytosol)
   Genes: SEEM710_RS35785

4. ATP:(R)-Glycerate 3-Phosphotransferase Ec:2.7.1.31
   ATP + D-glycerate → 3-Phospho-D-glycerate + ADP + H+  (cytosol)
   Genes: SEEM710_RS28060 or SEEM710_RS29650

5. Isocitrate:NADP+ Oxidoreductase (Decarboxylating) Ec:1.1.1.42
   Isocitrate + NADP+ ⇌ oxalatosuccinate(3-) + H+ + NADPH  (cytosol)
   Genes: SEEM710_RS42110

6. Oxalosuccinate:NADP+ Oxidoreductase (Decarboxylating) Ec:1.1.1.42
   oxalatosuccinate(3-) + H+ → 2-Oxoglutarate + CO2  (cytosol)
   Genes: SEEM710_RS42110

Subsystem: Unassigned